glycerol degradation I in Escherichia coli str. K-12 substr. MG1655
Subsystem of iCH360_with_rpp (MathiasWagner-99/RuBisCO-Oxygenation-Data-analysis), a genome-scale metabolic model of Escherichia coli str. K-12 substr. MG1655. It holds 1 reaction.
The model file names no subsystems; reactions are grouped by the subsystem or pathway that their identifiers have in BiGG, VMH, KEGG or MetaCyc, so a group may be only a fragment of its pathway.

Boundary reactions, extracellular space, leaves the system: Glycerol.